32021.6 (emmamglass/PATHGENN): genome-scale metabolic model of Campylobacter jejuni subsp. doylei
File 32021.6.sbml in the GitHub repository emmamglass/PATHGENN.

The model has 880 reactions, 980 metabolites and 634 genes. Metabolites by compartment: cytosol 941, extracellular 39.
The model file names no subsystems; reactions are grouped by the subsystem or pathway that their identifiers have in BiGG, VMH, KEGG or MetaCyc, so a group may be only a fragment of its pathway.

Subsystems (reactions, genes):
- Reactions with no subsystem: 95, 85
- Purine metabolism: 65, 56
- Exchange and demand reactions: 46, 0
- Fatty acid biosynthesis: 41, 13
- Pyrimidine metabolism: 35, 32
- Transport: 34, 0
- Arginine and proline metabolism: 24, 20
- Cysteine and methionine metabolism: 23, 22
- Lipopolysaccharide biosynthesis: 21, 25
- Glycolysis / Gluconeogenesis: 21, 23
- Amino sugar and nucleotide sugar metabolism: 20, 21
- Ubiquinone and other terpenoid-quinone biosynthesis: 19, 18
- Phenylalanine, tyrosine and tryptophan biosynthesis: 18, 21
- Pentose phosphate pathway: 16, 23
- Glycine, serine and threonine metabolism: 16, 18
- Folate biosynthesis: 16, 15
- Valine, leucine and isoleucine biosynthesis: 16, 9
- Alanine, aspartate and glutamate metabolism: 15, 20
- Porphyrin and chlorophyll metabolism: 14, 17
- Pantothenate and CoA biosynthesis: 13, 11
- Lysine biosynthesis: 12, 13
- Pyruvate metabolism: 11, 10
- Terpenoid backbone biosynthesis: 11, 9
- Nicotinate and nicotinamide metabolism: 10, 11
- Citrate cycle (TCA cycle): 10, 22
- Histidine metabolism: 10, 11
- Glyoxylate and dicarboxylate metabolism: 9, 19
- Glutathione metabolism: 9, 7
- Fructose and mannose metabolism: 8, 15
- Valine, leucine and isoleucine degradation: 8, 3
- Riboflavin metabolism: 8, 7
- Selenocompound metabolism: 8, 18
- Steroid hormone biosynthesis: 8, 1
- Thiamine metabolism: 8, 8
- Propanoate metabolism: 8, 7
- Tryptophan metabolism: 7, 6
- Aminobenzoate degradation: 7, 8
- Glycerophospholipid metabolism: 7, 8
- Biotin metabolism: 7, 8
- Phenylalanine metabolism: 7, 10
- Nitrogen metabolism: 6, 11
- Peptidoglycan biosynthesis: 6, 9
- Sulfur metabolism: 6, 9
- Streptomycin biosynthesis: 6, 8
- One carbon pool by folate: 6, 9
- Glucosinolate biosynthesis: 6, 1
- Vitamin B6 metabolism: 5, 5
- Methane metabolism: 5, 5
- Chlorocyclohexane and chlorobenzene degradation: 5, 2
- Pentose and glucuronate interconversions: 3, 4
- Cyanoamino acid metabolism: 3, 2
- Starch and sucrose metabolism: 3, 3
- D-Alanine metabolism: 3, 6
- Drug metabolism - other enzymes: 3, 4
- Glycerolipid metabolism: 3, 5
- Taurine and hypotaurine metabolism: 3, 3
- Inositol phosphate metabolism: 3, 2
- Toluene degradation: 3, 2
- Nitrotoluene degradation: 3, 3
- D-Glutamine and D-glutamate metabolism: 3, 3
- Drug metabolism - cytochrome P450: 3, 1
- Styrene degradation: 2, 3
- Carbon fixation in photosynthetic organisms: 2, 4
- molybdenum cofactor biosynthesis: 2, 7
- Biosynthesis of ansamycins: 2, 4
- beta-Alanine metabolism: 2, 3
- Aminoacyl-tRNA biosynthesis: 2, 3
- Phenylpropanoid biosynthesis: 2, 1
- Fluorobenzoate degradation: 2, 2
- Benzoate degradation: 2, 3
- Chloroalkane and chloroalkene degradation: 2, 3
- Tyrosine metabolism: 2, 2
- Galactose metabolism: 2, 2
- Naphthalene degradation: 2, 1
- Biosynthesis of unsaturated fatty acids: 1, 4
- Steroid degradation: 1, 1
- Kdo transfer to lipid IVA III (Chlamydia): 1, 4
- C5-Branched dibasic acid metabolism: 1, 2
- Ascorbate and aldarate metabolism: 1, 1
- Caprolactam degradation: 1, 1
- N-Glycan biosynthesis: 1, 1
- Lysine degradation: 1, 1
- Penicillin and cephalosporin biosynthesis: 1, 1
- superpathway of seleno-compound metabolism: 1, 1
- Synthesis and degradation of ketone bodies: 1, 3
- Xylene degradation: 1, 2
- Phosphonate and phosphinate metabolism: 1, 1
- S-methyl-5'-thioadenosine degradation III: 1, 1
- Glycosphingolipid biosynthesis - ganglio series: 1, 1
- Polyketide sugar unit biosynthesis: 1, 1
- cyanate degradation: 1, 1
- superpathway of (Kdo)2-lipid A biosynthesis: 1, 1
- Butirosin and neomycin biosynthesis: 1, 1
- Metabolism of xenobiotics by cytochrome P450: 1, 1
- Fatty Acid Degradation: 1, 1
- Retinol metabolism: 1, 1
- beta-alanine biosynthesis II: 1, 1
- base-degraded thiamine salvage: 1, 1
- iron reduction and absorption: 1, 0
- C4 photosynthetic carbon assimilation cycle, NAD-ME type: 1, 0

Biomass reaction Biomass Reaction: 0.4 Protein biosynthesis + 0.15 RNA transcription + 0.05 DNA replication + 0.05 Lipid + 0.2 Cofactor Pool + 20 H2O + 20 ATP => Biomass + 20 ADP + 20 Phosphate